A KEGG organism pathway
Organism: Xanthomonas citri pv. citri MN10 (Prokaryotes > Bacteria > other Gammaproteobacteria > Xanthomonas)
Derived from the reference map by orthology, which does not show that the pathway is active here.

Reaction sequence 1
1. L-Tyrosine <=> 3-(4-Hydroxyphenyl)pyruvate. L-Tyrosine + 2-Oxoglutarate <=> 3-(4-Hydroxyphenyl)pyruvate + L-Glutamate (R00734, EC 2.6.1.57, 2.6.1.9). Catalysed by histidinol-phosphate aminotransferase: J162_01776, J162_03587, J162_01974; aromatic-amino-acid transaminase: J162_00236.
2. 3-(4-Hydroxyphenyl)pyruvate => Homogentisate. 3-(4-Hydroxyphenyl)pyruvate + Oxygen <=> Homogentisate + CO2 (R02521, EC 1.13.11.27). Catalysed by 4-hydroxyphenylpyruvate dioxygenase: J162_00572.
3. Homogentisate => 4-Maleylacetoacetate. Homogentisate + Oxygen <=> 4-Maleylacetoacetate (R02519, EC 1.13.11.5). Catalysed by homogentisate 1,2-dioxygenase: J162_00573.
4. 4-Maleylacetoacetate <=> 4-Fumarylacetoacetate (R03181, EC 5.2.1.2). Catalysed by maleylacetoacetate isomerase: J162_03771.
5. 4-Fumarylacetoacetate => Acetoacetate + Fumarate. Acetoacetate + Fumarate <=> 4-Fumarylacetoacetate + H2O (R01364, EC 3.7.1.2). Catalysed by fumarylacetoacetate (FAA) hydrolase: J162_03772.

Further reactions
* Tyramine => 4-Hydroxyphenylacetaldehyde. Tyramine + H2O + Oxygen <=> 4-Hydroxyphenylacetaldehyde + Ammonia + Hydrogen peroxide (R02382, EC 1.4.3.4). Catalysed by monoamine oxidase: J162_03590.
* 3-Fumarylpyruvate => Pyruvate + Fumarate. 3-Fumarylpyruvate + H2O <=> Fumarate + Pyruvate (R01085, EC 3.7.1.20). Catalysed by fumarylpyruvate hydrolase: J162_03470.
* 2,4-Dihydroxyhept-2-enedioate => Succinate semialdehyde. Succinate semialdehyde + Pyruvate <=> 2,4-Dihydroxyhept-2-enedioate (R01647, EC 4.1.2.52). Catalysed by 4-hydroxy-2-oxoheptanedioate aldolase: J162_03336.
* Succinate semialdehyde => Succinate. Succinate semialdehyde + NAD+ + H2O <=> Succinate + NADH + H+ (R00713, EC 1.2.1.16). Catalysed by succinate-semialdehyde dehydrogenase / glutarate-semialdehyde dehydrogenase: J162_02634.
* Succinate semialdehyde => Succinate. Succinate semialdehyde + NADP+ + H2O <=> Succinate + NADPH + H+ (R00714, EC 1.2.1.16, 1.2.1.79). Catalysed by succinate-semialdehyde dehydrogenase / glutarate-semialdehyde dehydrogenase: J162_02634.
* Dopamine => 3,4-Dihydroxyphenylacetaldehyde. Dopamine + H2O + Oxygen <=> 3,4-Dihydroxyphenylacetaldehyde + Ammonia + Hydrogen peroxide (R04300, EC 1.4.3.4). Catalysed by monoamine oxidase: J162_03590.
* 3-Methoxytyramine => 3-Methoxy-4-hydroxyphenylacetaldehyde. 3-Methoxytyramine + H2O + Oxygen <=> 3-Methoxy-4-hydroxyphenylacetaldehyde + Hydrogen peroxide + Ammonia (R04890, EC 1.4.3.4). Catalysed by monoamine oxidase: J162_03590.
* L-Noradrenaline => 3,4-Dihydroxymandelaldehyde. L-Noradrenaline + H2O + Oxygen <=> 3,4-Dihydroxymandelaldehyde + Ammonia + Hydrogen peroxide (R02532, EC 1.4.3.4). Catalysed by monoamine oxidase: J162_03590.
* L-Normetanephrine => 3-Methoxy-4-hydroxyphenylglycolaldehyde. L-Normetanephrine + H2O + Oxygen <=> 3-Methoxy-4-hydroxyphenylglycolaldehyde + Ammonia + Hydrogen peroxide (R04893, EC 1.4.3.4). Catalysed by monoamine oxidase: J162_03590.
* L-Adrenaline => 3,4-Dihydroxymandelaldehyde. L-Adrenaline + H2O + Oxygen <=> 3,4-Dihydroxymandelaldehyde + Methylamine + Hydrogen peroxide (R02919, EC 1.4.3.4). Catalysed by monoamine oxidase: J162_03590.
* L-Metanephrine => 3-Methoxy-4-hydroxyphenylglycolaldehyde. L-Metanephrine + H2O + Oxygen <=> 3-Methoxy-4-hydroxyphenylglycolaldehyde + Hydrogen peroxide + Methylamine (R04894, EC 1.4.3.4). Catalysed by monoamine oxidase: J162_03590.
* 3,4-Dihydroxyphenylethyleneglycol <=> 3,4-Dihydroxymandelaldehyde. 3,4-Dihydroxyphenylethyleneglycol + NAD+ <=> 3,4-Dihydroxymandelaldehyde + NADH + H+ (R04880, EC 1.1.1.1). Catalysed by alcohol dehydrogenase: J162_02994; S-(hydroxymethyl)glutathione dehydrogenase / alcohol dehydrogenase: J162_00769, J162_00853.

The pathway described above: Tyrosine metabolism - Xanthomonas citri pv. citri MN10
KEGG pathway xcw00350
Class: Metabolism > Amino acid metabolism

Modules complete in this genome
* Tyrosine degradation, tyrosine => homogentisate (M00044)
